Fatty acid biosynthesis in an organism or community that the file does not name
Subsystem of ModelinRefCondition_gthrd_c (bgoli/cbmpy-dev), a genome-scale metabolic model of an organism or community that the file does not name. It holds 30 reactions.
The model file names no subsystems; reactions are grouped by the subsystem or pathway that their identifiers have in BiGG, VMH, KEGG or MetaCyc, so a group may be only a fragment of its pathway.

reaction | equation | compartment | EC | gene rule | PMID
stearoyl-CoA desaturase (delta-9 desaturase) | 2 H+ + O2 + Octadecanoyl-ACP (n-C18_0ACP) + 2 Reduced ferredoxin -> 2 H2O + cis-octadec-9-enoyl-[acyl-carrier protein] (n-C18_1) + 2 Oxidized ferredoxin | cytosol | - | - | -
glycerol-3-phosphate acyltransferase (C18_1) | cis-octadec-9-enoyl-[acyl-carrier protein] (n-C18_1) + Glycerol 3-phosphate -> acyl carrier protein + 1-octadec-9-enoyl-sn-glycerol 3-phosphate | cytosol | - | - | -
1-octadec-enoyl-sn-glycerol 3-phosphate O-acyltransferase (n-C18_1) | 1-octadec-9-enoyl-sn-glycerol 3-phosphate + cis-octadec-9-enoyl-[acyl-carrier protein] (n-C18_1) -> acyl carrier protein + 1,2-dioctadec-9-enoyl-sn-glycerol 3-phosphate | cytosol | - | - | -
CDP-diacylglycerol synthetase (n-C18_1) | H+ + 1,2-dioctadec-9-enoyl-sn-glycerol 3-phosphate + CTP -> Diphosphate + CDP-1,2-dioctadec-9-enoylglycerol | cytosol | - | - | -
Phosphatidylglycerol synthase (n-C18_1) | CDP-1,2-dioctadec-9-enoylglycerol + Glycerol 3-phosphate -> H+ + CMP + Phosphatidylglycerophosphate (dioctadec-9-enoyl, n-C18_1) | cytosol | - | - | -
phosphatidylglycerol phosphate phosphatase (n-C18_1) | H2O + Phosphatidylglycerophosphate (dioctadec-9-enoyl, n-C18_1) -> Phosphate + Phosphatidylglycerol (dioctadec-9-enoyl, n-C18_1) | cytosol | - | - | -
stearoyl-CoA desaturase (delta-12 desaturase) | 2 H+ + O2 + cis-octadec-9-enoyl-[acyl-carrier protein] (n-C18_1) + 2 Reduced ferredoxin -> 2 H2O + linoleoyl-ACP (n-C18_2ACP) + 2 Oxidized ferredoxin | cytosol | - | - | -
stearoyl-CoA desaturase (delta-6 desaturase) | 2 H+ + O2 + linoleoyl-ACP (n-C18_2ACP) + 2 Reduced ferredoxin -> 2 H2O + G-linolenoilACP + 2 Oxidized ferredoxin | cytosol | - | - | -
1-octadec-enoyl-sn-glycerol 3-phosphate O-acyltransferase (n-C18_3) | 1-octadec-6-9-12trienoyl-sn-glycerol 3-phosphate + G-linolenoilACP -> acyl carrier protein + 1,2-dioctadec-6-9-12-trienoyl-sn-glycerol 3-phosphate | cytosol | - | - | -
CDP-diacylglycerol synthetase (n-C18_3) | H+ + 1,2-dioctadec-6-9-12-trienoyl-sn-glycerol 3-phosphate + CTP -> Diphosphate + CDP-1,2-dioctadec-6-9-12-trienoylglycerol | cytosol | - | - | -
Phosphatidylglycerol synthase (n-C18_3) | CDP-1,2-dioctadec-6-9-12-trienoylglycerol + Glycerol 3-phosphate -> H+ + CMP + Phosphatidylglycerophosphate (dioctadec-6-9-12-trienoyl, n-C18_3) | cytosol | - | - | -
phosphatidylglycerol phosphate phosphatase (n-C18_3) | H2O + Phosphatidylglycerophosphate (dioctadec-6-9-12-trienoyl, n-C18_3) -> Phosphate + Phosphatidylglycerol (dioctadec-6-9-12-trienoyl, n-C18_3) | cytosol | - | - | -
glycerol-3-phosphate acyltransferase (C18_4) | G-linolenoilACP + Glycerol 3-phosphate -> acyl carrier protein + 1-octadec-6-9-12trienoyl-sn-glycerol 3-phosphate | cytosol | - | - | -
1-octadec-enoyl-sn-glycerol 3-phosphate O-acyltransferase (n-C18_2) | 1-octadec-9-12-dienoyl-sn-glycerol 3-phosphate + linoleoyl-ACP (n-C18_2ACP) -> acyl carrier protein + 1,2-dioctadec-9-12-dienoyl-sn-glycerol 3-phosphate | cytosol | - | - | -
CDP-diacylglycerol synthetase (n-C18_2) | H+ + 1,2-dioctadec-9-12-dienoyl-sn-glycerol 3-phosphate + CTP -> Diphosphate + CDP-1,2-dioctadec-9-12-dienoylglycerol | cytosol | - | - | -
Phosphatidylglycerol synthase (n-C18_2) | CDP-1,2-dioctadec-9-12-dienoylglycerol + Glycerol 3-phosphate -> H+ + CMP + Phosphatidylglycerophosphate (dioctadec-9-12-dienoyl, n-C18_2) | cytosol | - | - | -
phosphatidylglycerol phosphate phosphatase (n-C18_2) | H2O + Phosphatidylglycerophosphate (dioctadec-9-12-dienoyl, n-C18_2) -> Phosphate + Phosphatidylglycerol (dioctadec-9-12-dienoyl, n-C18_2) | cytosol | - | - | -
stearoyl-CoA desaturase (delta-15 desaturase) | 2 H+ + O2 + linoleoyl-ACP (n-C18_2ACP) + 2 Reduced ferredoxin -> 2 H2O + 2 Oxidized ferredoxin + A-lineloyl-ACP (n-C18_3ACP) | cytosol | - | - | -
glycerol-3-phosphate acyltransferase (C18_3) | A-lineloyl-ACP (n-C18_3ACP) + Glycerol 3-phosphate -> acyl carrier protein + 1-octadec-9-12-15-trienoyl-sn-glycerol 3-phosphate | cytosol | - | - | -
1-octadec-enoyl-sn-glycerol 3-phosphate O-acyltransferase (n-C18_3) | A-lineloyl-ACP (n-C18_3ACP) + 1-octadec-9-12-15-trienoyl-sn-glycerol 3-phosphate -> acyl carrier protein + 1,2-dioctadec-9-12-15-trienoyl-sn-glycerol 3-phosphate | cytosol | - | - | -
CDP-diacylglycerol synthetase (n-C18_3) | H+ + 1,2-dioctadec-9-12-15-trienoyl-sn-glycerol 3-phosphate + CTP -> Diphosphate + CDP-1,2-dioctadec-9-12-15-trienoylglycerol | cytosol | - | - | -
Phosphatidylglycerol synthase (n-C18_3) | CDP-1,2-dioctadec-9-12-15-trienoylglycerol + Glycerol 3-phosphate -> H+ + CMP + Phosphatidylglycerophosphate (dioctadec-9-12-15-trienoyl, n-C18_3) | cytosol | - | - | -
phosphatidylglycerol phosphate phosphatase (n-C18_3) | H2O + Phosphatidylglycerophosphate (dioctadec-9-12-15-trienoyl, n-C18_3) -> Phosphate + Phosphatidylglycerol (dioctadec-9-12-15-trienoyl, n-C18_3) | cytosol | - | - | -
stearoyl-CoA desaturase (delta-6 desaturase) | 2 H+ + O2 + 2 Reduced ferredoxin + A-lineloyl-ACP (n-C18_3ACP) -> 2 H2O + OctadecatetraenoilACP + 2 Oxidized ferredoxin | cytosol | - | - | -
glycerol-3-phosphate acyltransferase (C18_3) | OctadecatetraenoilACP + Glycerol 3-phosphate -> acyl carrier protein + 1-octadec-6-9-12-15-tetraenoyl-sn-glycerol 3-phosphate | cytosol | - | - | -
1-octadec-enoyl-sn-glycerol 3-phosphate O-acyltransferase (n-C18_4) | 1-octadec-6-9-12-15-tetraenoyl-sn-glycerol 3-phosphate + OctadecatetraenoilACP -> acyl carrier protein + 1,2-dioctadec-6-9-12-15-tetraenoyl-sn-glycerol 3-phosphate | cytosol | - | - | -
CDP-diacylglycerol synthetase (n-C18_4) | H+ + 1,2-dioctadec-6-9-12-15-tetraenoyl-sn-glycerol 3-phosphate + CTP -> Diphosphate + CDP-1,2-dioctadec-6-9-12-15-tetraenoylglycerol | cytosol | - | - | -
Phosphatidylglycerol synthase (n-C18_4) | CDP-1,2-dioctadec-6-9-12-15-tetraenoylglycerol + Glycerol 3-phosphate -> H+ + CMP + Phosphatidylglycerophosphate (dioctadec-6-9-12-15-tetraenoyl, n-C18_4) | cytosol | - | - | -
phosphatidylglycerol phosphate phosphatase (n-C18_4) | H2O + Phosphatidylglycerophosphate (dioctadec-6-9-12-15-tetraenoyl, n-C18_4) -> Phosphate + Phosphatidylglycerol (dioctadec-6-9-12-15-tetraenoyl, n-C18_4) | cytosol | - | - | -
glycerol-3-phosphate acyltransferase (C18_2) | linoleoyl-ACP (n-C18_2ACP) + Glycerol 3-phosphate -> acyl carrier protein + 1-octadec-9-12-dienoyl-sn-glycerol 3-phosphate | cytosol | - | - | -